Polycyclic aromatic hydrocarbon degradation in Polymorphum gilvum (strain LMG 25793 / CGMCC 1.9160 / SL003B-26A1)
Subsystem of Path2Models BMID000000141269, a genome-scale metabolic model of Polymorphum gilvum (strain LMG 25793 / CGMCC 1.9160 / SL003B-26A1). It holds 7 reactions and 10 genes.
The model assigns no subsystems; reactions are grouped by the KEGG pathway of their KEGG reaction, so a group may be only a fragment of its pathway. Arrows are two-way because the pipeline did not curate directions.

1. Protocatechuate:oxygen 3,4-oxidoreductase (decyclizing), EC 1.13.11.3
   2 H(+) + 3-carboxy-cis,cis-muconate(3-) <=> 3,4-dihydroxybenzoate + dioxygen  (intracellular)
   Genes: SL003B_2716 or SL003B_2717 or MetaCyc_GJ0L_2756_MONOMER or MetaCyc_GJ0L_2757_MONOMER

2. 4,5-Dihydroxyphthalate carboxy-lyase (3,4-dihydroxybenzoate-forming), EC 4.1.1.55
   H(+) + 4,5-dihydroxyphthalate(2-) <=> CO(2) + 3,4-dihydroxybenzoate  (intracellular)
   Genes: SL003B_1108 or MetaCyc_GJ0L_1126_MONOMER

3. Protocatechuate:oxygen 4,5-oxidoreductase (decyclizing), EC 1.13.11.8
   H(+) + 4-Carboxy-2-hydroxymuconate semialdehyde <=> 3,4-dihydroxybenzoate + dioxygen  (intracellular)
   Genes: MetaCyc_GJ0L_3179_MONOMER

4. salicylate,NADH:oxygen oxidoreductase (1-hydroxylating, decarboxylating), EC 1.14.13.1
   2 H(+) + NADH(2-) + salicylate + dioxygen <=> CO(2) + catechol + H2O + NAD(+)  (intracellular)
   Genes: SL003B_1624

5. 1-hydroxy-2-naphthoate,NADH:oxygen oxidoreductase (2-hydroxylating, decarboxylating), EC 1.14.13.1, 1.14.13.135
   2 H(+) + NADH(2-) + 1-hydroxy-2-naphthoate + dioxygen <=> CO(2) + H2O + NAD(+) + naphthalene-1,2-diol  (intracellular)
   Genes: SL003B_1624

6. 4-Hydroxyphthalate carboxy-lyase, EC 4.1.1.55
   H(+) + 4-Hydroxyphthalate <=> CO(2) + 3-hydroxybenzoate  (intracellular)
   Genes: SL003B_1108

7. R07687, EC 1.14.-.-
   2 H(+) + dioxygen + acene + 2 e(-) <=> Anthracene-9,10-dihydrodiol  (intracellular)
   Genes: SL003B_3164 or SL003B_4100

Genes: SL003B_2716, SL003B_2717, MetaCyc_GJ0L_2756_MONOMER, MetaCyc_GJ0L_2757_MONOMER, SL003B_1624, SL003B_3164, SL003B_4100, SL003B_1108, MetaCyc_GJ0L_1126_MONOMER, MetaCyc_GJ0L_3179_MONOMER